SRR9220238.asm1 (Gibbons-Lab/2021_microbiome_course_data): Purine metabolism (De novo)
Organism: an organism or community that the file does not name
3 reactions and 4 genes.
The model file names no subsystems; reactions are grouped by the subsystem or pathway that their identifiers have in BiGG, VMH, KEGG or MetaCyc, so a group may be only a fragment of its pathway.

1. Phosphoribosylamine---glycine ligase, EC 6.3.4.13
   ATP + Glycine + 5-Phospho-beta-D-ribosylamine ⇌ ADP + N1-(5-Phospho-D-ribosyl)glycinamide + H+ + Phosphate  (cytosol)
   Genes: k141_22_61

2. Phosphoribosylformylglycinamidine cyclo-ligase, EC 6.3.3.1
   ATP + 2-(Formamido)-N1-(5-phospho-D-ribosyl)acetamidine → ADP + 5-amino-1-(5-phospho-D-ribosyl)imidazole + Phosphate + H+  (cytosol)
   Genes: k141_22_62

3. Phosphoribosylaminoimidazole carboxylase  ATP dependent
   5-amino-1-(5-phospho-D-ribosyl)imidazole + ATP + CO2 + H2O → 5-amino-1-(5-phospho-D-ribosyl)imidazole-4-carboxylate + ADP + 2 H+ + Phosphate  (cytosol)
   Genes: k141_22_51 and k141_22_52